Starch and sucrose metabolism in Nitrosomonas europaea (strain ATCC 19718 / NBRC 14298)
Subsystem of Path2Models BMID000000141407, a genome-scale metabolic model of Nitrosomonas europaea (strain ATCC 19718 / NBRC 14298). It holds 16 reactions and 27 genes.
The model assigns no subsystems; reactions are grouped by the KEGG pathway of their KEGG reaction, so a group may be only a fragment of its pathway. Arrows are two-way because the pipeline did not curate directions.

1. UDP-glucose:D-fructose 2-alpha-D-glucosyltransferase, EC 2.4.1.13
   H(+) + sucrose + UDP ⇌ beta-D-fructofuranose + UDP-D-glucose(2-)  (intracellular)
   Genes: NE1214
   KEGG R00806, R06036

2. ATP:D-fructose 6-phosphotransferase, EC 2.7.1.1, 2.7.1.4
   H(+) + ADP + beta-D-fructofuranose 6-phosphate(2-) ⇌ beta-D-fructofuranose + ATP  (intracellular)
   Genes: NE1212
   KEGG R00760, R00867

3. UTP:alpha-D-glucose-1-phosphate uridylyltransferase, EC 2.7.7.9
   H(+) + diphosphate(3-) + UDP-D-glucose(2-) ⇌ H(+) + UTP (3-) + alpha-D-glucose 1-phosphate(2-)  (intracellular)
   Genes: NE1382 or NE1383 or MetaCyc_GJNO_1412_MONOMER or MetaCyc_GJNO_1413_MONOMER
   KEGG R00289

4. alpha-D-Glucose 1-phosphate 1,6-phosphomutase, EC 5.4.2.10, 5.4.2.2, 5.4.2.5, 5.4.2.6, 5.4.2.8
   alpha-D-glucose 6-phosphate(2-) ⇌ alpha-D-glucose 1-phosphate(2-)  (intracellular)
   Genes: NE1895 or MetaCyc_GJNO_1931_MONOMER
   KEGG R00959

5. ATP:alpha-D-glucose-1-phosphate adenylyltransferase, EC 2.7.7.27
   H(+) + ATP + alpha-D-glucose 1-phosphate(2-) ⇌ diphosphate(3-) + ADP-D-glucose  (intracellular)
   Genes: NE2030 or MetaCyc_GJNO_183_MONOMER or MetaCyc_GJNO_198_MONOMER or MetaCyc_GJNO_2069_MONOMER
   KEGG R00948

6. ADP-glucose:1,4-alpha-D-glucan 4-alpha-D-glucosyltransferase, EC 2.4.1.21
   linear maltodextrin + ADP ⇌ ADP-D-glucose + linear maltodextrin  (intracellular)
   Genes: NE2264
   KEGG R02421, R06049

7. 1,4-alpha-D-Glucan:1,4-alpha-D-glucan 6-alpha-D-(1,4-alpha-D-glucano)-transferase, EC 2.4.1.18
   linear maltodextrin ⇌ starch  (intracellular)
   Genes: NE2029
   KEGG R02110, R06186

8. 1,4-alpha-D-Glucan glucanohydrolase, EC 3.2.1.1
   starch ⇌ starch + H2O  (intracellular)
   Genes: NE2032
   KEGG R02108, R06209

9. 1,4-alpha-D-Glucan:orthophosphate alpha-D-glucosyltransferase, EC 2.4.1.1
   linear maltodextrin + alpha-D-glucose 1-phosphate(2-) ⇌ starch + phosphate  (intracellular)
   Genes: NE0074 or NE0466
   KEGG R02111, R06185

10. UDP-glucose:NAD+ 6-oxidoreductase, EC 1.1.1.22
   H2O + UDP-D-glucose(2-) + 2 NAD(+) ⇌ 3 H(+) + 2 NADH(2-) + UDP-alpha-D-glucuronate(3-)  (intracellular)
   Genes: NE1343 or MetaCyc_GJNO_2321_MONOMER or MetaCyc_GJNO_1373_MONOMER
   KEGG R00286

11. UDP-glucuronate 4-epimerase, EC 5.1.3.6
   UDP-alpha-D-galacturonate ⇌ UDP-alpha-D-glucuronate(3-)  (intracellular)
   Genes: NE2277
   KEGG R01385

12. UDP-glucose:D-fructose-6-phosphate 2-alpha-D-glucosyltransferase, EC 2.4.1.14
   H(+) + sucrose 6(F)-phosphate(2-) + UDP ⇌ UDP-D-glucose(2-) + beta-D-fructofuranose 6-phosphate(2-)  (intracellular)
   Genes: NE1213 or MetaCyc_GJNO_1238_MONOMER
   KEGG R00766, R06073

13. alpha-D-Glucose 6-phosphate ketol-isomerase, EC 5.3.1.9
   beta-D-fructofuranose 6-phosphate(2-) ⇌ alpha-D-glucose 6-phosphate(2-)  (intracellular)
   Genes: NE2263 or MetaCyc_GJNO_2308_MONOMER
   KEGG R02740

14. ATP:alpha-D-glucose 6-phosphotransferase, EC 2.7.1.1, 2.7.1.2
   H(+) + alpha-D-glucose 6-phosphate(2-) + ADP ⇌ ATP + alpha-D-glucose  (intracellular)
   Genes: NE1694
   KEGG R01786

15. alpha-D-Glucose 6-phosphate phosphohydrolase, EC 3.1.3.9
   H2O + alpha-D-glucose 6-phosphate(2-) ⇌ phosphate + alpha-D-glucose  (intracellular)
   Genes: NE1694
   KEGG R01788

16. beta-D-Glucose 1-phosphate 1,6-phosphomutase, EC 5.4.2.6
   beta-D-glucose 1-phosphate(2-) ⇌ beta-D-glucose 6-phosphate(2-)  (intracellular)
   Genes: MetaCyc_GJNO_969_MONOMER
   KEGG R02728